One subsystem of Empty model structure (h-escoffier/vibrio-natriegens-apparent-turnover-numbers-example-simulations), a genome-scale metabolic model of Homo sapiens: 10 reactions and 11 genes.
The model file names no subsystems; reactions are grouped by the subsystem or pathway that their identifiers have in BiGG, VMH, KEGG or MetaCyc, so a group may be only a fragment of its pathway.

1. GCL, EC 6.3.2.2
   ATPc + cysteinec + glutamatec -> ADPc + gammaglutamylcysteinec + Hc + Pic  (cytosol)
   Genes: GCLC and GCLM

2. GSS, EC 6.3.2.3
   ATPc + gammaglutamylcysteinec + glycinec -> ADPc + GSHc + Hc + Pic  (cytosol)
   Genes: GSS

3. cGSRnadph, EC 1.6.4.2, 1.8.4.2, 1.8.1.7
   GSSGc + Hc + NADPHc -> 2 GSHc + NADPc  (cytosol)
   Genes: GSR

4. cDHFR2, EC 1.5.1.5, 1.5.1.3
   dihydrofolatec + Hc + NADPHc <-> NADPc + THFc  (cytosol)
   Genes: DHFR

5. FLAD1, EC 2.7.7.2
   ATPc + FMNc + Hc -> FADc + Ppic  (cytosol)
   Genes: FLAD1

6. Aspartate 1-decarboxylase, EC 4.1.1.15, 4.1.1.11
   aspartatec + Hc -> bAlac + CO2c  (cytosol)
   Genes: GAD1

7. RFK, EC 2.7.1.26
   ATPc + riboflavinc -> ADPc + FMNc + Hc  (cytosol)
   Genes: RFK

8. Isopentenyl-diphosphate D-isomerase, EC 5.3.3.2
   isopentenylpPPc <-> Dimethylallyl diphosphate  (cytosol)
   Genes: IDI1 or IDI2

9. Dimethylallyltranstransferase, EC 2.5.1.29, 2.5.1.1, 2.5.1.10
   Dimethylallyl diphosphate + isopentenylpPPc -> Geranyl diphosphate + Ppic  (cytosol)
   Genes: GGPS1

10. Geranyltranstransferase, EC 2.5.1.29, 2.5.1.1, 2.5.1.10
   Geranyl diphosphate + isopentenylpPPc -> farnesylPPc + Ppic  (cytosol)
   Genes: GGPS1

Genes: GCLC, GCLM, GSS, GSR, RFK, FLAD1, DHFR, IDI1, IDI2, GGPS1, GAD1

Subsystem: Cofactor and Prosthetic Group Biosynthesis